A KEGG organism pathway
Organism: Desulfuromonas sp. AOP6 (Prokaryotes > Bacteria > Thermodesulfobacteriota > Desulfuromonas)
Genes are placed on KEGG's reference pathway by orthology. The organism may not use every step.

Reactions
- 2-Hydroxymuconate <=> gamma-Oxalocrotonate (R03966, EC 5.3.2.6). Catalysed by 4-oxalocrotonate tautomerase: AOP6_0235, AOP6_0996.
- 2-Hydroxy-5-methyl-cis,cis-muconate <=> 2-Oxo-5-methyl-cis-muconate (R05389, EC 5.3.2.6). Catalysed by 4-oxalocrotonate tautomerase: AOP6_0235, AOP6_0996.
- Phenol => 4-Hydroxybenzoate. 4-Hydroxybenzoate <=> Phenol + CO2 (R01238, EC 4.1.1.61). Catalysed by flavin prenyltransferase: ubiX (AOP6_0161).

The pathway described above: Degradation of aromatic compounds - Desulfuromonas sp. AOP6
KEGG pathway dep01220
Class: Pathway map
